Pathway: Vitamin B6 metabolism - Mycobacterium tuberculosis variant microti
KEGG pathway mmic00750
Organism: Mycobacterium tuberculosis variant microti (Prokaryotes > Bacteria > Actinomycetota > Mycobacterium)
Genes are placed on KEGG's reference pathway by orthology. The organism may not use every step.
Class: Metabolism > Metabolism of cofactors and vitamins

## Reactions
  2-Oxo-3-hydroxy-4-phosphobutanoate <=> O-Phospho-4-hydroxy-L-threonine. O-Phospho-4-hydroxy-L-threonine + 2-Oxoglutarate <=> 2-Oxo-3-hydroxy-4-phosphobutanoate + L-Glutamate (R05085, EC 2.6.1.52). Catalysed by phosphoserine aminotransferase: RN08_0982.
  Pyridoxine phosphate => Pyridoxal phosphate. Pyridoxine phosphate + Oxygen <=> Hydrogen peroxide + Pyridoxal phosphate (R00278, EC 1.4.3.5). Catalysed by pyridoxamine 5'-phosphate oxidase: RN08_2888.
  D-Ribose 5-phosphate + D-Glyceraldehyde 3-phosphate + L-Glutamine => Pyridoxal phosphate. D-Ribose 5-phosphate + D-Glyceraldehyde 3-phosphate + L-Glutamine <=> Pyridoxal phosphate + L-Glutamate + 3 H2O + Orthophosphate (R10089, EC 4.3.3.6). Catalysed by pyridoxal 5'-phosphate synthase pdxS subunit: RN08_2887; pyridoxal 5'-phosphate synthase pdxT subunit: RN08_2885.
  O-Phospho-4-hydroxy-L-threonine => 4-Hydroxy-L-threonine. O-Phospho-4-hydroxy-L-threonine + H2O <=> 4-Hydroxy-L-threonine + Orthophosphate (R05086, EC 4.2.3.1). Catalysed by threonine synthase: RN08_1449.
  Pyridoxine <=> Pyridoxal. Pyridoxine + Oxygen <=> Pyridoxal + Hydrogen peroxide (R01711, EC 1.4.3.5). Catalysed by pyridoxamine 5'-phosphate oxidase: RN08_2888.
  Pyridoxamine phosphate => Pyridoxal phosphate. Pyridoxamine phosphate + H2O + Oxygen <=> Pyridoxal phosphate + Ammonia + Hydrogen peroxide (R00277, EC 1.4.3.5). Catalysed by pyridoxamine 5'-phosphate oxidase: RN08_2888.
  Pyridoxamine <=> Pyridoxal. Pyridoxamine + H2O + Oxygen <=> Pyridoxal + Ammonia + Hydrogen peroxide (R01710, EC 1.4.3.5). Catalysed by pyridoxamine 5'-phosphate oxidase: RN08_2888.

## Modules complete in this genome
  Pyridoxal phosphate biosynthesis, R5P + glyceraldehyde-3P + glutamine => pyridoxal-P (M00916)
